KBase model GCF_000504125.1: Transport, Inner Membrane
Organism: Enterococcus mundtii QU 25
37 reactions and 95 genes.
The model file names no subsystems; reactions are grouped by the subsystem or pathway that their identifiers have in BiGG, VMH, KEGG or MetaCyc, so a group may be only a fragment of its pathway.

- H2O [cytosol] + ATP [cytosol] + Cbl [extracellular space] => ADP [cytosol] + Phosphate [cytosol] + H+ [cytosol] + Cbl [cytosol]. Cob(1)alamin transport via ABC system (EC 3.6.3.33), encoded by EMQU_RS10860 and EMQU_RS10875 and EMQU_RS10870.
- Phosphoenolpyruvate [cytosol] + GLUM [extracellular space] <=> Pyruvate [cytosol] + D-Glucosamine phosphate [cytosol]. D-glucosamine transport via PEP:Pyr PTS, encoded by EMQU_RS04660.
- Phosphoenolpyruvate [cytosol] + D-Fructose [extracellular space] <=> Pyruvate [cytosol] + D-fructose-1-phosphate [cytosol]. D-fructose transport via PEP:Pyr PTS, encoded by EMQU_RS07510 and EMQU_RS13805 and EMQU_RS13790 and EMQU_RS07505 and EMQU_RS13795 and EMQU_RS11860 and EMQU_RS13800 and EMQU_RS04660 and EMQU_RS07900.
- Phosphoenolpyruvate [cytosol] + D-Mannitol [extracellular space] <=> Pyruvate [cytosol] + D-mannitol-1-phosphate [cytosol]. mannitol transport via PEP:Pyr PTS, encoded by EMQU_RS11515 and EMQU_RS11510 and EMQU_RS01400 and EMQU_RS04660 and EMQU_RS11565 and EMQU_RS11575 and EMQU_RS01375.
- Phosphoenolpyruvate [cytosol] + Maltose [extracellular space] <=> Pyruvate [cytosol] + maltose-6-phosphate [cytosol]. maltose transport via PEP:Pyr PTS, encoded by EMQU_RS04660 and EMQU_RS11380 and EMQU_RS02030 and EMQU_RS01915.
- Phosphoenolpyruvate [cytosol] + Sucrose [extracellular space] <=> Pyruvate [cytosol] + 6-Phosphosucrose [cytosol]. sucrose transport via PEP:Pyr PTS, encoded by EMQU_RS12670 and EMQU_RS10425 and EMQU_RS04660.
- Phosphoenolpyruvate [cytosol] + Dulcose [extracellular space] <=> Pyruvate [cytosol] + Galactitol 1-phosphate [cytosol]. Galactitol transport via PEP:Pyr PTS, encoded by EMQU_RS04660.
- Phosphoenolpyruvate [cytosol] + N-Acetyl-D-glucosamine [extracellular space] <=> Pyruvate [cytosol] + N-Acetyl-D-glucosamine 6-phosphate [cytosol]. N-Acetyl-D-glucosamine transport via PEP:Pyr PTS, encoded by EMQU_RS01850 and EMQU_RS04660.
- Phosphoenolpyruvate [cytosol] + Ursin [extracellular space] <=> Pyruvate [cytosol] + Arbutin-6P [cytosol]. arbutin transport via PEP:Pyr PTS, encoded by EMQU_RS10670 and EMQU_RS01470 and EMQU_RS09425 and EMQU_RS04660 and EMQU_RS02560.
- Phosphoenolpyruvate [cytosol] + Sorbitol [extracellular space] <=> Pyruvate [cytosol] + Sorbitol 6-phosphate [cytosol]. D-sorbitol transport via PEP:Pyr PTS, encoded by EMQU_RS11645 and EMQU_RS09060 and EMQU_RS09055 and EMQU_RS09050 and EMQU_RS04660.
- Phosphoenolpyruvate [cytosol] + D-Mannose [extracellular space] <=> Pyruvate [cytosol] + D-mannose-6-phosphate [cytosol]. D-mannose transport via PEP:Pyr PTS, encoded by (EMQU_RS11820 and EMQU_RS04055) or (EMQU_RS11825 and EMQU_RS04040 and EMQU_RS11835 and EMQU_RS04045 and EMQU_RS04660 and EMQU_RS11990 and EMQU_RS04050 and EMQU_RS11830).
- D-Glucose [extracellular space] + Phosphoenolpyruvate [cytosol] <=> Pyruvate [cytosol] + D-glucose-6-phosphate [cytosol]. D-glucose transport via PEP:Pyr PTS, encoded by EMQU_RS04660 or (EMQU_RS11380 and EMQU_RS02030 and EMQU_RS01915).
- Phosphoenolpyruvate [cytosol] + TRHL [extracellular space] <=> Pyruvate [cytosol] + Trehalose 6-phosphate [cytosol]. trehalose transport via PEP:Pyr PTS, encoded by EMQU_RS00825 and EMQU_RS04660.
- H2O [cytosol] + ATP [cytosol] + Glycerol-3-phosphate [extracellular space] => ADP [cytosol] + Phosphate [cytosol] + H+ [cytosol] + Glycerol-3-phosphate [cytosol]. ATP phosphohydrolase (glycerol-3-phosphate-importing) (EC 3.6.3.20, 7.6.2.j), encoded by EMQU_RS07235 or EMQU_RS07245.
- L-Glutamate [extracellular space] + Na+ [extracellular space] <=> L-Glutamate [cytosol] + Na+ [cytosol]. Na+/glutamate symport, encoded by EMQU_RS01465.
- H2O [cytosol] + ATP [cytosol] + L-Leucine [extracellular space] => ADP [cytosol] + Phosphate [cytosol] + H+ [cytosol] + L-Leucine [cytosol]. nonpolar-amino-acid-transporting ATPase (EC 3.6.3.22), encoded by EMQU_RS13750.
- L-Arginine [extracellular space] + Ornithine [cytosol] <=> L-Arginine [cytosol] + Ornithine [extracellular space]. arginine/ornithine antiporter, encoded by EMQU_RS10415 and EMQU_RS05970 and EMQU_RS07630 and EMQU_RS05315 and EMQU_RS01395.
- H2O [cytosol] + ATP [cytosol] + L-Methionine [extracellular space] => ADP [cytosol] + Phosphate [cytosol] + L-Methionine [cytosol] + H+ [cytosol]. nonpolar-amino-acid-transporting ATPase (EC 3.6.3.22), encoded by EMQU_RS10510 and EMQU_RS11250 and EMQU_RS00170 and EMQU_RS10515 and EMQU_RS00175 and EMQU_RS11255.
- H2O [cytosol] + ATP [cytosol] + Choline [extracellular space] => ADP [cytosol] + Phosphate [cytosol] + H+ [cytosol] + Choline [cytosol]. choline transport via ABC system, encoded by EMQU_RS01060 and EMQU_RS01055 and EMQU_RS01070 and EMQU_RS01065.
- H2O [cytosol] + ATP [cytosol] + Spermidine [extracellular space] => ADP [cytosol] + Phosphate [cytosol] + H+ [cytosol] + Spermidine [cytosol]. spermidine transport via ABC system (EC 3.6.3.31), encoded by EMQU_RS12355 and EMQU_RS12370 and EMQU_RS12360 and EMQU_RS10250 and EMQU_RS10240 and EMQU_RS12365 and EMQU_RS10255 and EMQU_RS10245.
- H2O [cytosol] + ATP [cytosol] + D-Methionine [extracellular space] => ADP [cytosol] + Phosphate [cytosol] + H+ [cytosol] + D-Methionine [cytosol]. D-methionine transport via ABC system (EC 7.4.2.j), encoded by EMQU_RS10510 and EMQU_RS11250 and EMQU_RS00170 and EMQU_RS10515 and EMQU_RS00175 and EMQU_RS11255.
- H2O [cytosol] + ATP [cytosol] + Putrescine [extracellular space] => ADP [cytosol] + Phosphate [cytosol] + H+ [cytosol] + Putrescine [cytosol]. putrescine transport via ABC system (EC 3.6.3.31), encoded by EMQU_RS12355 and EMQU_RS12370 and EMQU_RS12360 and EMQU_RS10250 and EMQU_RS10240 and EMQU_RS12365 and EMQU_RS10255 and EMQU_RS10245.
- H2O [cytosol] + ATP [cytosol] + L-Arabinose [extracellular space] => ADP [cytosol] + Phosphate [cytosol] + H+ [cytosol] + L-Arabinose [cytosol]. L-arabinose transport via ABC system, encoded by (EMQU_RS12995 and EMQU_RS00245 and EMQU_RS00240 and EMQU_RS00235 and EMQU_RS13000 and EMQU_RS12990) or EMQU_RS03120 or EMQU_RS09005 or EMQU_RS09000 or EMQU_RS07775 or EMQU_RS08995.
- H2O [cytosol] + ATP [cytosol] + Amylotriose [extracellular space] => ADP [cytosol] + Phosphate [cytosol] + H+ [cytosol] + Amylotriose [cytosol]. ATP phosphohydrolase (disaccharide-importing) (EC 3.6.3.18), encoded by EMQU_RS11680 and EMQU_RS07060 and EMQU_RS07055 and EMQU_RS07065.
- H2O [cytosol] + ATP [cytosol] + Maltose [extracellular space] => ADP [cytosol] + Phosphate [cytosol] + H+ [cytosol] + Maltose [cytosol]. Maltose-ABC transport (EC 3.6.3.18, 3.6.3.19, 3.A.1.1.-), encoded by (EMQU_RS12995 and EMQU_RS00245 and EMQU_RS00240 and EMQU_RS00235 and EMQU_RS13000 and EMQU_RS12990) or EMQU_RS03120 or (EMQU_RS11680 and EMQU_RS07060 and EMQU_RS07055 and EMQU_RS07065).
- H2O [cytosol] + ATP [cytosol] + BET [extracellular space] => ADP [cytosol] + Phosphate [cytosol] + H+ [cytosol] + BET [cytosol]. Glycine betaine transport via ABC system (EC 3.A.1.12.-), encoded by (EMQU_RS11875 and EMQU_RS11880) or EMQU_RS05615 or EMQU_RS05610 or EMQU_RS11880.
- Formate [extracellular space] + H+ [extracellular space] <=> Formate [cytosol] + H+ [cytosol]. formate transport in via proton symport, encoded by EMQU_RS00760.
- H2O [cytosol] + ATP [cytosol] + L-Proline [extracellular space] => ADP [cytosol] + Phosphate [cytosol] + H+ [cytosol] + L-Proline [cytosol]. nonpolar-amino-acid-transporting ATPase (EC 3.6.3.22), encoded by EMQU_RS05615 or EMQU_RS05610.
- Mn2+ [extracellular space] + H+ [extracellular space] => Mn2+ [cytosol] + H+ [cytosol]. manganese transport in via proton symport (EC 2.A.55.-.-), encoded by EMQU_RS09450.
- H2O [cytosol] + ATP [cytosol] + Carnitine [extracellular space] => ADP [cytosol] + Phosphate [cytosol] + H+ [cytosol] + Carnitine [cytosol]. Carnitine-ABC transport, encoded by EMQU_RS01060 and EMQU_RS01070 and EMQU_RS01055 and EMQU_RS01065.
- H2O [cytosol] + ATP [cytosol] + D-Ribose [extracellular space] => ADP [cytosol] + Phosphate [cytosol] + H+ [cytosol] + D-Ribose [cytosol]. monosaccharide-transporting ATPase (EC 3.6.3.17), encoded by (EMQU_RS11585 and EMQU_RS13755 and EMQU_RS13745) or EMQU_RS11580.
- H2O [cytosol] + ATP [cytosol] + crotonobetaine [extracellular space] => ADP [cytosol] + Phosphate [cytosol] + H+ [cytosol] + crotonobetaine [cytosol]. Crotono-betaine ABC transport, encoded by EMQU_RS11880 and EMQU_RS11875.
- H2O [cytosol] + ATP [cytosol] + Maltohexaose [extracellular space] => ADP [cytosol] + Phosphate [cytosol] + H+ [cytosol] + Maltohexaose [cytosol]. maltohexaose transport via ABC system, encoded by EMQU_RS07060 or (EMQU_RS11680 and EMQU_RS07055) or EMQU_RS07065.
- H2O [cytosol] + ATP [cytosol] + L-Isoleucine [extracellular space] => ADP [cytosol] + Phosphate [cytosol] + H+ [cytosol] + L-Isoleucine [cytosol]. nonpolar-amino-acid-transporting ATPase (EC 3.6.3.22), encoded by EMQU_RS13750.
- H2O [cytosol] + ATP [cytosol] + L-Glutamine [extracellular space] => ADP [cytosol] + Phosphate [cytosol] + L-Glutamine [cytosol] + H+ [cytosol]. ATP phosphohydrolase (polar-amino-acid-importing) (EC 3.6.3.21, 7.4.2.1), encoded by EMQU_RS06185.
- H2O [cytosol] + ATP [cytosol] + L-Valine [extracellular space] => ADP [cytosol] + Phosphate [cytosol] + H+ [cytosol] + L-Valine [cytosol]. nonpolar-amino-acid-transporting ATPase (EC 3.6.3.22), encoded by EMQU_RS13750.
- H2O [cytosol] + ATP [cytosol] + D-Glucose [extracellular space] => ADP [cytosol] + Phosphate [cytosol] + D-Glucose [cytosol] + H+ [cytosol]. D-Glucose-ABC transport (EC 7.5.2.-), encoded by (EMQU_RS12995 and EMQU_RS00245 and EMQU_RS00240 and EMQU_RS00235 and EMQU_RS13000 and EMQU_RS12990) or EMQU_RS03120.